SRR9220187.asm1 (Gibbons-Lab/2021_microbiome_course_data): Propanoate metabolism
Organism: an organism or community that the file does not name
4 reactions and 2 genes.
The model file names no subsystems; reactions are grouped by the subsystem or pathway that their identifiers have in BiGG, VMH, KEGG or MetaCyc, so a group may be only a fragment of its pathway.

reaction | equation | compartment | EC | gene rule | PMID
APAT_1 | ATP + Propionate (n-C3:0) <=> Propionyladenylate + Diphosphate | cytosol | - | k141_118_5 | -
PACPT_1 | CoA + Propionyladenylate <=> AMP + Propanoyl-CoA | cytosol | - | k141_118_5 | -
PPCOAC: Propionyl-CoA carboxylase | ATP + Bicarbonate + Propanoyl-CoA => ADP + H+ + (S)-Methylmalonyl-CoA + Phosphate | cytosol | 6.4.1.3 | k141_110_34 | -
MMTSAO: (S)-Methylmalonate semialdehyde:NAD+ oxidoreductase (CoA-propanoylating) | CoA + (S)-Methylmalonate semialdehyde + NAD+ => CO2 + NADH + Propanoyl-CoA | cytosol | 1.2.1.27 | - | -